Pathway: Biosynthesis of amino acids - Vanessa cardui (painted lady)
KEGG pathway vcd01230
Organism: Vanessa cardui (painted lady) (Eukaryotes > Animals > Insects > Lepidoptera)
Genes are placed on KEGG's reference pathway by orthology. The organism may not use every step.
Class: Pathway map

Glycolysis, core module involving three-carbon compounds (module M00002, complete in this genome)
1. Glycerone phosphate <=> D-Glyceraldehyde 3-phosphate. D-Glyceraldehyde 3-phosphate <=> Glycerone phosphate (R01015, EC 5.3.1.1). Catalysed by triosephosphate isomerase (TIM): Tpi (124542913).
2. D-Glyceraldehyde 3-phosphate <=> 3-Phospho-D-glyceroyl phosphate. D-Glyceraldehyde 3-phosphate + Orthophosphate + NAD+ <=> 3-Phospho-D-glyceroyl phosphate + NADH + H+ (R01061, EC 1.2.1.12). Catalysed by glyceraldehyde 3-phosphate dehydrogenase (phosphorylating): 124536744.
3. 3-Phospho-D-glyceroyl phosphate <=> 3-Phospho-D-glycerate. ATP + 3-Phospho-D-glycerate <=> ADP + 3-Phospho-D-glyceroyl phosphate (R01512, EC 2.7.2.3). Catalysed by phosphoglycerate kinase: Pgk (124538918).
4. 3-Phospho-D-glycerate <=> 2-Phospho-D-glycerate. 2-Phospho-D-glycerate <=> 3-Phospho-D-glycerate (R01518, EC 5.4.2.11). Catalysed by 2,3-bisphosphoglycerate-dependent phosphoglycerate mutase: Pglym (124532703).
5. 2-Phospho-D-glycerate <=> Phosphoenolpyruvate. 2-Phospho-D-glycerate <=> Phosphoenolpyruvate + H2O (R00658, EC 4.2.1.11). Catalysed by enolase 1/2/3: Eno (124533993), 124542866.
6. Phosphoenolpyruvate => Pyruvate. ATP + Pyruvate <=> ADP + Phosphoenolpyruvate (R00200, EC 2.7.1.40). Catalysed by pyruvate kinase: LOC124531359 (124531359), LOC124532268 (124532268), LOC124532461 (124532461), LOC124532617 (124532617).

Pentose phosphate pathway, non-oxidative phase, fructose-6P => ribose-5P (module M00007, complete in this genome)
1. D-Fructose 6-phosphate + D-Glyceraldehyde 3-phosphate <=> D-Erythrose 4-phosphate + D-Xylulose 5-phosphate (R01067, EC 2.2.1.1). Catalysed by transketolase: 124538819.
2. D-Erythrose 4-phosphate + D-Fructose 6-phosphate <=> Sedoheptulose 7-phosphate + D-Glyceraldehyde 3-phosphate. Sedoheptulose 7-phosphate + D-Glyceraldehyde 3-phosphate <=> D-Erythrose 4-phosphate + D-Fructose 6-phosphate (R08575, EC 2.2.1.2). Catalysed by transaldolase: Taldo (124544231).
3. Sedoheptulose 7-phosphate + D-Glyceraldehyde 3-phosphate <=> D-Ribose 5-phosphate + D-Xylulose 5-phosphate (R01641, EC 2.2.1.1). Catalysed by transketolase: 124538819.
4. D-Xylulose 5-phosphate <=> D-Ribulose 5-phosphate. D-Ribulose 5-phosphate <=> D-Xylulose 5-phosphate (R01529, EC 5.1.3.1). Catalysed by ribulose-phosphate 3-epimerase: Rpe (124532372).
5. D-Ribulose 5-phosphate <=> D-Ribose 5-phosphate. D-Ribose 5-phosphate <=> D-Ribulose 5-phosphate (R01056, EC 5.3.1.6). Catalysed by ribose 5-phosphate isomerase A: Rpi (124544406).

Citrate cycle, first carbon oxidation, oxaloacetate => 2-oxoglutarate (module M00010, complete in this genome)
1. Oxaloacetate + Acetyl-CoA => Citrate. Citrate + CoA <=> Acetyl-CoA + H2O + Oxaloacetate (R00351, EC 2.3.3.1). Catalysed by citrate synthase: kdn (124542904).
2. Citrate => Isocitrate. Citrate <=> cis-Aconitate + H2O (R01325, EC 4.2.1.3). Catalysed by aconitate hydratase: mAcon1 (124529652), LOC124542179 (124542179). Then: Isocitrate <=> cis-Aconitate + H2O (R01900, EC 4.2.1.3). Catalysed by aconitate hydratase: mAcon1, LOC124542179. Alternatively: Citrate <=> Isocitrate (R01324, EC 4.2.1.3). Catalysed by aconitate hydratase: mAcon1, LOC124542179.
3. Isocitrate => 2-Oxoglutarate. Isocitrate + NADP+ <=> Oxalosuccinate + NADPH + H+ (R01899, EC 1.1.1.42). Catalysed by isocitrate dehydrogenase: Idh (124533583), 124537665. Then: Oxalosuccinate <=> 2-Oxoglutarate + CO2 (R00268, EC 1.1.1.42). Catalysed by isocitrate dehydrogenase: Idh, 124537665. Alternatively: Isocitrate + NADP+ <=> 2-Oxoglutarate + CO2 + NADPH + H+ (R00267, EC 1.1.1.42). Catalysed by isocitrate dehydrogenase: Idh, 124537665. Alternatively: Isocitrate + NAD+ <=> 2-Oxoglutarate + CO2 + NADH + H+ (R00709, EC 1.1.1.41). Catalysed by isocitrate dehydrogenase (NAD+): Idh3a (124534593), Idh3b (124539726), Idh3g (124541974).

Serine biosynthesis, glycerate-3P => serine (module M00020, complete in this genome)
1. 3-Phospho-D-glycerate <=> 3-Phosphonooxypyruvate. 3-Phospho-D-glycerate + NAD+ <=> 3-Phosphonooxypyruvate + NADH + H+ (R01513, EC 1.1.1.95). Catalysed by D-3-phosphoglycerate dehydrogenase / 2-oxoglutarate reductase: 124543245.
2. 3-Phosphonooxypyruvate <=> O-Phospho-L-serine. O-Phospho-L-serine + 2-Oxoglutarate <=> 3-Phosphonooxypyruvate + L-Glutamate (R04173, EC 2.6.1.52). Catalysed by phosphoserine aminotransferase: Psat1 (124532521).
3. O-Phospho-L-serine => L-Serine. O-Phospho-L-serine + H2O <=> L-Serine + Orthophosphate (R00582, EC 3.1.3.3). Catalysed by phosphoserine phosphatase: aay (124534107).

Proline biosynthesis, glutamate => proline (module M00015, complete in this genome)
1. L-Glutamate => L-Glutamyl 5-phosphate. ATP + L-Glutamate <=> ADP + L-Glutamyl 5-phosphate (R00239, EC 2.7.2.11). Catalysed by delta-1-pyrroline-5-carboxylate synthetase: P5CS (124543528).
2. L-Glutamyl 5-phosphate => L-Glutamate 5-semialdehyde. L-Glutamate 5-semialdehyde + Orthophosphate + NADP+ <=> L-Glutamyl 5-phosphate + NADPH + H+ (R03313, EC 1.2.1.41). Catalysed by delta-1-pyrroline-5-carboxylate synthetase: P5CS.
3. L-Glutamate 5-semialdehyde => (S)-1-Pyrroline-5-carboxylate. L-Glutamate 5-semialdehyde <=> (S)-1-Pyrroline-5-carboxylate + H2O (R03314). Non-enzymatic.
4. (S)-1-Pyrroline-5-carboxylate => L-Proline. L-Proline + NADP+ <=> (S)-1-Pyrroline-5-carboxylate + NADPH + H+ (R01251, EC 1.5.1.2). Catalysed by pyrroline-5-carboxylate reductase: P5cr (124535281), 124540528.

Arginine biosynthesis, ornithine => arginine (module M00844, complete in this genome)
1. Carbamoyl phosphate + L-Ornithine => L-Citrulline. Carbamoyl phosphate + L-Ornithine <=> Orthophosphate + L-Citrulline (R01398, EC 2.1.3.3). Catalysed by ornithine carbamoyltransferase: 124539891.
2. L-Citrulline + L-Aspartate => N-(L-Arginino)succinate. ATP + L-Citrulline + L-Aspartate <=> AMP + Diphosphate + N-(L-Arginino)succinate (R01954, EC 6.3.4.5). Catalysed by argininosuccinate synthase: Ass (124541972).
3. N-(L-Arginino)succinate => L-Arginine + Fumarate. N-(L-Arginino)succinate <=> Fumarate + L-Arginine (R01086, EC 4.3.2.1). Catalysed by argininosuccinate lyase: Argl (124533870).

Cysteine biosynthesis, homocysteine + serine => cysteine (module M00338, complete in this genome)
1. L-Serine + L-Homocysteine => L-Cystathionine. L-Serine + L-Homocysteine <=> L-Cystathionine + H2O (R01290, EC 4.2.1.22). Catalysed by cystathionine beta-synthase: LOC124538385 (124538385), LOC124538386 (124538386).
2. L-Cystathionine => L-Cysteine. L-Cystathionine + H2O <=> L-Cysteine + Ammonia + 2-Oxobutanoate (R01001, EC 4.4.1.1). Catalysed by cystathionine gamma-lyase: Cth (124534668).

Further reactions
  3-Methyl-2-oxobutanoic acid <=> L-Valine. L-Valine + 2-Oxoglutarate <=> 3-Methyl-2-oxobutanoic acid + L-Glutamate (R01214, EC 2.6.1.42). Catalysed by branched-chain amino acid aminotransferase: Bcat (124544069).
  (S)-3-Methyl-2-oxopentanoic acid <=> L-Isoleucine. L-Isoleucine + 2-Oxoglutarate <=> (S)-3-Methyl-2-oxopentanoic acid + L-Glutamate (R02199, EC 2.6.1.42). Catalysed by branched-chain amino acid aminotransferase: Bcat.
  L-Threonine => 2-Oxobutanoate. L-Threonine <=> 2-Oxobutanoate + Ammonia (R00996, EC 4.3.1.19). Catalysed by threonine dehydratase: LOC124538234 (124538234), LOC124538522 (124538522), LOC124538524 (124538524), LOC124538571 (124538571).
  L-Methionine => S-Adenosyl-L-methionine. Orthophosphate + Diphosphate + S-Adenosyl-L-methionine <=> ATP + L-Methionine + H2O (R00177, EC 2.5.1.6). Catalysed by S-adenosylmethionine synthetase: Sam-S (124532213).
  N-Acetylornithine => L-Ornithine. N-Acetylornithine + H2O <=> Acetate + L-Ornithine (R00669, EC 3.5.1.14). Catalysed by aminoacylase: 124531763, 124531862, 124543706.
  L-Arginine => L-Ornithine + Urea. L-Arginine + H2O <=> L-Ornithine + Urea (R00551, EC 3.5.3.1). Catalysed by arginase: arg (124538782).
  D-Fructose 6-phosphate <=> D-Fructose 1,6-bisphosphate. ATP + D-Fructose 6-phosphate <=> ADP + D-Fructose 1,6-bisphosphate (R00756, EC 2.7.1.11). Catalysed by 6-phosphofructokinase 1: Pfk (124530409).
  D-Fructose 1,6-bisphosphate <=> D-Glyceraldehyde 3-phosphate. D-Fructose 1,6-bisphosphate <=> Glycerone phosphate + D-Glyceraldehyde 3-phosphate (R01068, EC 4.1.2.13). Catalysed by fructose-bisphosphate aldolase, class I: Ald1 (124532769), LOC124533155 (124533155).
  Phenylpyruvate => L-Phenylalanine. L-Phenylalanine + 2-Oxoglutarate <=> Phenylpyruvate + L-Glutamate (R00694, EC 2.6.1.1). Catalysed by aspartate aminotransferase, cytoplasmic: Got1 (124537988); aspartate aminotransferase, mitochondrial: Got2 (124530987).
  3-(4-Hydroxyphenyl)pyruvate => L-Tyrosine. L-Tyrosine + 2-Oxoglutarate <=> 3-(4-Hydroxyphenyl)pyruvate + L-Glutamate (R00734, EC 2.6.1.1). Catalysed by aspartate aminotransferase, cytoplasmic: Got1; aspartate aminotransferase, mitochondrial: Got2.
  O-Acetyl-L-serine + Hydrogen sulfide => L-Cysteine. O-Acetyl-L-serine + Hydrogen sulfide <=> L-Cysteine + Acetate (R00897, EC 2.5.1.47). Catalysed by cysteine synthase: 124536423.
  D-Ribose 5-phosphate => 5-Phospho-alpha-D-ribose 1-diphosphate. ATP + D-Ribose 5-phosphate <=> AMP + 5-Phospho-alpha-D-ribose 1-diphosphate (R01049, EC 2.7.6.1). Catalysed by ribose-phosphate pyrophosphokinase: Prps (124534703), 124534894.
  Pyruvate => Oxaloacetate. ATP + Pyruvate + HCO3- <=> ADP + Orthophosphate + Oxaloacetate (R00344, EC 6.4.1.1). Catalysed by pyruvate carboxylase: PCB (124535507).
  L-Aspartate <=> Oxaloacetate. L-Aspartate + 2-Oxoglutarate <=> Oxaloacetate + L-Glutamate (R00355, EC 2.6.1.1). Catalysed by aspartate aminotransferase, cytoplasmic: Got1; aspartate aminotransferase, mitochondrial: Got2.
  L-Aspartate => L-Asparagine. ATP + L-Aspartate + L-Glutamine + H2O <=> AMP + Diphosphate + L-Asparagine + L-Glutamate (R00578, EC 6.3.5.4). Catalysed by asparagine synthase (glutamine-hydrolysing): AsnS (124543614).
  L-Glutamate => L-Glutamine. ATP + L-Glutamate + Ammonia <=> ADP + Orthophosphate + L-Glutamine (R00253, EC 6.3.1.2). Catalysed by glutamine synthetase: 124530550, 124533618, 124533619, 124542878.
  L-Threonine <=> Glycine. L-Threonine <=> Glycine + Acetaldehyde (R00751, EC 4.1.2.48). Catalysed by threonine aldolase: LOC124529994 (124529994).
  Glycine <=> L-Serine. 5,10-Methylenetetrahydrofolate + Glycine + H2O <=> Tetrahydrofolate + L-Serine (R00945, EC 2.1.2.1). Catalysed by glycine hydroxymethyltransferase: Shmt (124529738).
  L-Serine => Pyruvate. L-Serine <=> Pyruvate + Ammonia (R00220, EC 4.3.1.19). Catalysed by threonine dehydratase: LOC124538234, LOC124538522, LOC124538524, LOC124538571.
  2-Oxoglutarate <=> L-Glutamate. L-Alanine + 2-Oxoglutarate <=> Pyruvate + L-Glutamate (R00258, EC 2.6.1.2). Catalysed by alanine transaminase: 124536286, 124536519.
  (S)-1-Pyrroline-5-carboxylate => L-Proline. L-Proline + NAD+ <=> (S)-1-Pyrroline-5-carboxylate + NADH + H+ (R01248, EC 1.5.1.2). Catalysed by pyrroline-5-carboxylate reductase: P5cr, 124540528.
  O-Phospho-L-serine => L-Cysteine. O-Phospho-L-serine + Hydrogen sulfide <=> L-Cysteine + Orthophosphate (R07274, EC 2.5.1.47). Catalysed by cysteine synthase: 124536423.
  L-Phenylalanine => L-Tyrosine. Tetrahydrobiopterin + L-Phenylalanine + Oxygen <=> Dihydrobiopterin + L-Tyrosine + H2O (R01795, EC 1.14.16.1). Catalysed by phenylalanine-4-hydroxylase: PAH (124543184).
  L-Leucine <=> 4-Methyl-2-oxopentanoate. L-Leucine + 2-Oxoglutarate <=> 4-Methyl-2-oxopentanoate + L-Glutamate (R01090, EC 2.6.1.42). Catalysed by branched-chain amino acid aminotransferase: Bcat.

Other genes on the map
  Gogat (124530588): glutamate synthase [NADH], amyloplastic [K00264; EC 1.4.1.14]

Modules complete in this genome
  Serine biosynthesis, glycerate-3P => serine (M00020)
  Cysteine biosynthesis, homocysteine + serine => cysteine (M00338)
  Citrate cycle, first carbon oxidation, oxaloacetate => 2-oxoglutarate (M00010)
  Glycolysis, core module involving three-carbon compounds (M00002)
  PRPP biosynthesis, ribose-5P => PRPP (M00005)
  Pentose phosphate pathway, non-oxidative phase, fructose-6P => ribose-5P (M00007)
  Proline biosynthesis, glutamate => proline (M00015)
  Arginine biosynthesis, ornithine => arginine (M00844)
